One subsystem of . (ModelSEED/MicrobiomeNotebooks), a genome-scale metabolic model of Phocaeicola coprocola DSM 17136: 12 reactions and 13 genes.
The model file names no subsystems; reactions are grouped by the subsystem or pathway that their identifiers have in BiGG, VMH, KEGG or MetaCyc, so a group may be only a fragment of its pathway.

reaction | equation | compartment | EC | gene rule | PMID
phosphoenolpyruvate:D-arabinose-5-phosphate C-(1-carboxyvinyl)transferase (phosphate-hydrolysing, 2-carboxy-2-oxoethyl-forming) | H2O + Phosphoenolpyruvate + D-Arabinose5-phosphate → Phosphate + 3-Deoxy-D-manno-octulosonate8-phosphate | cytosol | 2.5.1.55, 4.1.2.16 | LBKKEJ_11850 | -
3-Deoxy-D-manno-octulosonate-8-phosphate 8-phosphohydrolase | H2O + 3-Deoxy-D-manno-octulosonate8-phosphate → Phosphate + KDO | cytosol | 3.1.3.45 | LBKKEJ_09680 | -
CTP:3-deoxy-D-manno-octulosonate cytidylyltransferase | CTP + KDO → PPi + H+ + CMP-KDO | cytosol | 2.7.7.38 | LBKKEJ_13695 | -
CMP-3-deoxy-D-manno-oct-2-ulosonate:(KDO)-lipid IVA 3-deoxy-D-manno-oct-2-ulosonate transferase | CMP-KDO + KDO-lipid IV(A) ⇌ CMP + H+ + kdo2-lipid iva | cytosol | 2.4.99.13 | LBKKEJ_05560 | -
Endotoxin Synthesis (lauroyl transferase) | kdo2-lipid iva + Dodecanoyl-ACP → Lauroyl-KDO2-lipid IV(A) + ACP | cytosol | 2.3.1.-, 2.3.1.241 | LBKKEJ_04270 or LBKKEJ_04270 | -
CMP-3-deoxy-D-manno-oct-2-ulosonate:lipid IVA 3-deoxy-D-manno-oct-2-ulosonate transferase | CMP-KDO + Lipid IV(A) ⇌ CMP + H+ + KDO-lipid IV(A) | cytosol | 2.4.99.12 | LBKKEJ_05560 | -
(R)-3-Hydroxytetradecanoly-[acyl-carrier-protein]:UDP-N-acetyl-glucosamine 3-O-(3-hydroxytetradecanoyl)transferase | UDP-N-acetylglucosamine + H+ + HMA → UDP-3-O-(beta-hydroxymyristoyl)-N-acetylglucosamine + ACP | cytosol | 2.3.1.129 | LBKKEJ_04365 and (LBKKEJ_02025 or LBKKEJ_17465) | -
UDP-3-O-[(3R)-3-hydroxymyristoyl]-N-acetylglucosamine amidohydrolase | H2O + UDP-3-O-(beta-hydroxymyristoyl)-N-acetylglucosamine ⇌ Acetate + UDP-3-O-(beta-hydroxymyristoyl)-D-glucosamine | cytosol | 3.5.1.108 | LBKKEJ_17460 | -
(3R)-3-hydroxymyristoyl-[acyl-carrier protein]:UDP-3-O-[(3R)-3-hydroxymyristoyl]-alpha-D-glucosamine N-acetyltransferase | UDP-3-O-(beta-hydroxymyristoyl)-D-glucosamine + HMA → UDP-2,3-bis(3-hydroxytetradecanoyl)glucosamine + ACP | cytosol | 2.3.1.191 | LBKKEJ_17455 | -
UDP-2,3-bis(3-hydroxytetradecanoyl)glucosamine:2,3-bis-(3-hydroxytetradecanoyl)-alpha-D-glucosaminyl-1-phosphate 2,3-bis(3-hydroxytetradecanoyl)-glucosaminyltransferase | UDP-2,3-bis(3-hydroxytetradecanoyl)glucosamine + Lipid X ⇌ UDP + Lipid A disaccharide | cytosol | 2.4.1.182 | LBKKEJ_08510 | -
ATP:2,3,2',3'-tetrakis(3-hydroxytetradecanoyl)-D-glucosaminyl-beta-D-1,6-glucosaminyl-alpha-phosphate 4-O'-phosphotransferase | ATP + Lipid A disaccharide → ADP + H+ + Lipid IV(A) | cytosol | 2.7.1.130 | LBKKEJ_03470 | -
UDP-2,3-bis[(3R)-3-hydroxymyristoyl]-alpha-D-glucosamine 2,3-bis[(3R)-3-hydroxymyristoyl]-beta-D-glucosaminyl 1-phosphate phosphohydrolase | H2O + UDP-2,3-bis(3-hydroxytetradecanoyl)glucosamine → 2 H+ + UMP + Lipid X | cytosol | 3.6.1.54 | LBKKEJ_07000 | -

Genes: LBKKEJ_03470, LBKKEJ_11850, LBKKEJ_09680, LBKKEJ_08510, LBKKEJ_17455, LBKKEJ_17460, LBKKEJ_13695, LBKKEJ_04270, LBKKEJ_05560, LBKKEJ_04365, LBKKEJ_02025, LBKKEJ_17465, LBKKEJ_07000

Subsystem: Lipopolysaccharide biosynthesis